One subsystem of Generated from BioCyc Pathway/Genome Database (streppneumo/isp), a genome-scale metabolic model of an organism or community that the file does not name: 4 reactions.
The model file names no subsystems; reactions are grouped by the subsystem or pathway that their identifiers have in BiGG, VMH, KEGG or MetaCyc, so a group may be only a fragment of its pathway.

- a cis-delta3-decenoyl-[acp]: + a malonyl-[acp]: => a 3-oxo-cis-delta5-dodecenoyl-[acp]: + a holo-[acyl-carrier protein]: + CO2: CO2 in the CCO-CYTOSOL. RXN0-2141, no gene assigned.
- a 3-oxo-cis-delta5-dodecenoyl-[acp]: + NADPH: C21H26N7O17P3 + H+: H => a 3R-hydroxy cis delta5-dodecenoyl-[acp]: + NADP+: C21H25N7O17P3 in the CCO-CYTOSOL. RXN0-2142, no gene assigned.
- a 3R-hydroxy cis delta5-dodecenoyl-[acp]: => H2O: H2O + a trans-delta3-cis-delta5-dodecenoyl-[acp]: in the CCO-CYTOSOL. RXN0-2144, no gene assigned.
- a trans-delta3-cis-delta5-dodecenoyl-[acp]: + NADPH: C21H26N7O17P3 + H+: H => NADP+: C21H25N7O17P3 + a cis-delta5-dodecenoyl-[acp]: in the CCO-CYTOSOL. RXN0-2145, no gene assigned.

Subsystem: superpathway of unsaturated fatty acids biosynthesis (E. coli)